One subsystem of iECSF_1327 (pascalaldo/bigg_models_data), a genome-scale metabolic model of an organism or community that the file does not name: 50 reactions and 93 genes.

- ADP [cytosol] + Phosphate [cytosol] + 4 H+ [periplasm] <=> H2O [cytosol] + 3 H+ [cytosol] + ATP [cytosol]. ATP synthase (four protons for one ATP) (periplasm) (EC 3.6.3.14), encoded by ((ECSF_3584 and ECSF_3585 and ECSF_3586) and (ECSF_3579 and ECSF_3580 and ECSF_3581 and ECSF_3582 and ECSF_3583) and ECSF_3587) or ((ECSF_3584 and ECSF_3585 and ECSF_3586) and (ECSF_3579 and ECSF_3580 and ECSF_3581 and ECSF_3582 and ECSF_3583)).
- L-Carnitine + gamma-butyrobetainyl-CoA <=> L-Carnitinyl-CoA + gamma-butyrobetaine in the cytosol. gamma-butyrobetainyl-CoA: carnitine CoA transferase (EC 2.8.3.21), encoded by ECSF_0043.
- L-Carnitinyl-CoA <=> D-carnitinyl-CoA in the cytosol. carnitine-CoA racemase (EC 5.1.1), encoded by ECSF_0041.
- crotonobetainyl-CoA + L-Carnitine <=> crotonobetaine + L-Carnitinyl-CoA in the cytosol. crotonobetainyl-CoA: carnitine CoA transferase (EC 2.8.3.21), encoded by ECSF_0043.
- L-Carnitinyl-CoA <=> H2O + crotonobetainyl-CoA in the cytosol. Carnityl-CoA dehydratse (EC 4.2.1.149), encoded by ECSF_0041.
- crotonobetaine + ATP + CoA => ADP + crotonobetainyl-CoA + Phosphate in the cytosol. Crotonobetaine-CoA Ligase, encoded by ECSF_0042.
- L-Carnitine + CoA + ATP => ADP + L-Carnitinyl-CoA + Phosphate in the cytosol. Carnitine-CoA Ligase, encoded by ECSF_0042.
- D-Carnitine + CoA + ATP => D-carnitinyl-CoA + ADP + Phosphate in the cytosol. D-Carnitine-CoA Ligase, encoded by ECSF_0042.
- 0.5 O2 [cytosol] + 2 H+ [cytosol] + Ubiquinol-8 [cytosol] => H2O [cytosol] + Ubiquinone-8 [cytosol] + 2 H+ [periplasm]. cytochrome oxidase bd (ubiquinol-8: 2 protons) (periplasm), encoded by (ECSF_0892 and ECSF_0893) or (ECSF_0666 and ECSF_0667).
- 0.5 O2 [cytosol] + 4 H+ [cytosol] + Ubiquinol-8 [cytosol] => H2O [cytosol] + Ubiquinone-8 [cytosol] + 4 H+ [periplasm]. cytochrome oxidase bo3 (ubiquinol-8: 4 protons) (periplasm), encoded by ECSF_0389 and ECSF_0390 and ECSF_0391 and ECSF_0392.
- 2 H+ [cytosol] + Ubiquinone-8 [cytosol] + Formate [periplasm] => Ubiquinol-8 [cytosol] + CO2 [periplasm] + H+ [periplasm]. formate dehydrogenase (quinone-8) (periplasm), encoded by (ECSF_3749 and ECSF_3750 and ECSF_1388) or (ECSF_1388 and ECSF_1389 and ECSF_1390).
- Glycerol 3-phosphate + Ubiquinone-8 => Ubiquinol-8 + Dihydroxyacetone phosphate in the cytosol. glycerol-3-phosphate dehydrogenase (ubiquinone-8), encoded by (ECSF_2121 and ECSF_2122 and ECSF_2123) or ECSF_3245.
- H2O [periplasm] + Ubiquinone-8 [cytosol] + D-Glucose [periplasm] => D-Gluconate [periplasm] + Ubiquinol-8 [cytosol] + H+ [periplasm]. Glucose dehydrogenase (ubiquinone-8 as acceptor) (periplasm), encoded by ECSF_0137 or ECSF_0762.
- Ubiquinone-8 [cytosol] + H2 [cytosol] + 2 H+ [cytosol] => Ubiquinol-8 [cytosol] + 2 H+ [periplasm]. hydrogenase (ubiquinone-8: 2 protons) (periplasm), encoded by (ECSF_0886 and ECSF_0887 and ECSF_0888) or (ECSF_2825 and ECSF_2826 and ECSF_2827 and ECSF_2828) or (ECSF_2512 and ECSF_2513 and ECSF_2514 and ECSF_2515 and ECSF_2516 and ECSF_2517).
- Ubiquinone-8 + L-Lactate => Pyruvate + Ubiquinol-8 in the cytosol. L-Lactate dehydrogenase (ubiquinone), encoded by ECSF_3441 or (ECSF_0280 and ECSF_0281 and ECSF_0282).
- H2O + Ubiquinone-8 + Pyruvate => CO2 + Acetate + Ubiquinol-8 in the cytosol. pyruvate oxidase, encoded by ECSF_0796.
- D-Lactate + Ubiquinone-8 => Pyruvate + Ubiquinol-8 in the cytosol. D-lactate dehydrogenase, encoded by ECSF_2016.
- NADH [cytosol] + Ubiquinone-8 [cytosol] + 4 H+ [cytosol] => Ubiquinol-8 [cytosol] + 3 H+ [periplasm] + NAD+ [cytosol]. NADH dehydrogenase (ubiquinone-8 & 3 protons) (periplasm) (EC 1.6.5.3), encoded by ECSF_2153 and ECSF_2154 and ECSF_2155 and ECSF_2156 and ECSF_2157 and ECSF_2158 and ECSF_2159 and ECSF_2160 and ECSF_2161 and ECSF_2162 and ECSF_2163 and ECSF_2164 and ECSF_2165.
- NADH + Ubiquinone-8 + H+ => Ubiquinol-8 + NAD+ in the cytosol. NADH dehydrogenase (ubiquinone-8 ), encoded by ECSF_1009.
- H+ + NADPH + Ubiquinone-8 => Ubiquinol-8 + NADP+ in the cytosol. NADPH Quinone Reductase (Ubiquinone-8), encoded by ECSF_2864.
- NADPH + NAD+ => NADH + NADP+ in the cytosol. NAD transhydrogenase (EC 1.6.1.1, 1.6.1.2, 1.6.1.3), encoded by ECSF_3823 or (ECSF_1463 and ECSF_1464).
- Nitrate [cytosol] + 2 H+ [cytosol] + Ubiquinol-8 [cytosol] => Nitrite [cytosol] + Ubiquinone-8 [cytosol] + H2O [cytosol] + 2 H+ [periplasm]. Nitrate reductase (Ubiquinol-8) (periplasm), encoded by (ECSF_1381 and ECSF_1382 and ECSF_1203 and ECSF_1202) or (ECSF_1202 and ECSF_1203 and ECSF_1204 and ECSF_1205).
- Nitrite + 3 NADH + 5 H+ => 2 H2O + Ammonium + 3 NAD+ in the cytosol. nitrite Reductase (NADH) (EC 1.7.1.15, 1.7.1.4), encoded by ECSF_3192 and ECSF_3193.
- Diphosphate + ATP <=> ADP + Inorganic triphosphate in the cytosol. polyphosphate kinase, encoded by ECSF_2342.
- Phosphate + ATP <=> ADP + Diphosphate in the cytosol. polyphosphate kinase, encoded by ECSF_2342.
- 2 O2 + Ubiquinol-8 => Ubiquinone-8 + 2 H+ + 2 Superoxide anion in the cytosol. quinol monooxygenase (Ubiquinol-8), encoded by ECSF_2865.
- Succinate + Ubiquinone-8 => Ubiquinol-8 + Fumarate in the cytosol. succinate dehydrogenase (irreversible), encoded by ECSF_0654 and ECSF_0655 and ECSF_0656 and ECSF_0657.
- NADH [cytosol] + NADP+ [cytosol] + 2 H+ [periplasm] => NADPH [cytosol] + 2 H+ [cytosol] + NAD+ [cytosol]. NAD(P) transhydrogenase (periplasm) (EC 1.6.1.1), encoded by ECSF_1463 and ECSF_1464.
- NADPH + Oxidized thioredoxin + H+ => NADP+ + Reduced thioredoxin in the cytosol. thioredoxin reductase (NADPH) (EC 1.6.4.5, 1.8.1.9), encoded by (ECSF_3620 and ECSF_0812) or (ECSF_0812 and ECSF_2421).
- 0.5 O2 [cytosol] + 2 H+ [cytosol] + Menaquinol 8 [cytosol] => H2O [cytosol] + Menaquinone 8 [cytosol] + 2 H+ [periplasm]. cytochrome oxidase bd (menaquinol-8: 2 protons) (periplasm), encoded by ECSF_0892 and ECSF_0893.
- Menaquinone 8 [cytosol] + 2 H+ [cytosol] + Formate [periplasm] => CO2 [periplasm] + H+ [periplasm] + Menaquinol 8 [cytosol]. Formate Dehydrogenase (menaquinone-8) (periplasm), encoded by (ECSF_1388 and ECSF_1389 and ECSF_1390) or (ECSF_3749 and ECSF_3750 and ECSF_1388).
- Dimethyl sulfoxide + Menaquinol 8 => H2O + Menaquinone 8 + Dimethyl sulfide in the cytosol. Dimethyl sulfoxide reductase (Menaquinol 8), encoded by ECSF_1446 and ECSF_1447 and ECSF_1449 and ECSF_1450.
- Glycerol 3-phosphate + Menaquinone 8 => Dihydroxyacetone phosphate + Menaquinol 8 in the cytosol. glycerol-3-phosphate dehydrogenase (menaquinone-8), encoded by ECSF_2121 and ECSF_2122 and ECSF_2123.
- Dimethyl sulfoxide [periplasm] + Menaquinol 8 [cytosol] => Dimethyl sulfide [periplasm] + Menaquinone 8 [cytosol] + H2O [periplasm]. Dimethyl sulfoxide reductase (Menaquinol 8) (periplasm), encoded by ECSF_1732 and ECSF_1733.
- Menaquinone 8 [cytosol] + H2 [cytosol] + 2 H+ [cytosol] => 2 H+ [periplasm] + Menaquinol 8 [cytosol]. Hydrogenase (menaquinone8: 2 protons) (periplasm), encoded by (ECSF_0886 and ECSF_0887 and ECSF_0888) or (ECSF_2825 and ECSF_2826 and ECSF_2827 and ECSF_2828).
- Nitrate [cytosol] + 2 H+ [cytosol] + Menaquinol 8 [cytosol] => Nitrite [cytosol] + H2O [cytosol] + Menaquinone 8 [cytosol] + 2 H+ [periplasm]. Nitrate reductase (Menaquinol-8) (periplasm), encoded by (ECSF_1381 and ECSF_1382 and ECSF_1203 and ECSF_1202) or (ECSF_1202 and ECSF_1203 and ECSF_1204 and ECSF_1205).
- Menaquinone 8 + L-Lactate => Pyruvate + Menaquinol 8 in the cytosol. L-Lactate dehydrogenase (menaquinone), encoded by ECSF_3441 or (ECSF_0280 and ECSF_0281 and ECSF_0282).
- 2 O2 + Menaquinol 8 => Menaquinone 8 + 2 H+ + 2 Superoxide anion in the cytosol. quinol monooxygenase (menaquinol 8), encoded by ECSF_2865.
- Menaquinone 8 + NADH + H+ => NAD+ + Menaquinol 8 in the cytosol. NADH dehydrogenase (menaquinone-8 & 0 protons), encoded by ECSF_1009.
- Trimethylamine N-oxide + H+ + Menaquinol 8 => H2O + Menaquinone 8 + trimethylamine in the cytosol. Trimethylamine N-oxide reductase (menaquinol 8), encoded by ECSF_1446 and ECSF_1447 and ECSF_1449 and ECSF_1450.
- Menaquinone 8 [cytosol] + NADH [cytosol] + 4 H+ [cytosol] => NAD+ [cytosol] + 3 H+ [periplasm] + Menaquinol 8 [cytosol]. NADH dehydrogenase (menaquinone-8 & 3 protons) (periplasm) (EC 1.6.5.3), encoded by ECSF_2153 and ECSF_2154 and ECSF_2155 and ECSF_2156 and ECSF_2157 and ECSF_2158 and ECSF_2159 and ECSF_2160 and ECSF_2161 and ECSF_2162 and ECSF_2163 and ECSF_2164 and ECSF_2165.
- Trimethylamine N-oxide [periplasm] + H+ [periplasm] + Menaquinol 8 [cytosol] => H2O [periplasm] + Menaquinone 8 [cytosol] + trimethylamine [periplasm]. Trimethylamine N-oxide reductase (menaquinol 8) (periplasm), encoded by (ECSF_0903 and ECSF_0904) or (ECSF_1732 and ECSF_1733).
- Menaquinone 8 + NADPH + H+ => NADP+ + Menaquinol 8 in the cytosol. NADPH Quinone Reductase (Menaquinone-8), encoded by ECSF_2864.
- Dimethyl sulfoxide [periplasm] + 2-Demethylmenaquinol 8 [cytosol] => Dimethyl sulfide [periplasm] + 2-Demethylmenaquinone 8 [cytosol] + H2O [periplasm]. Dimethyl sulfoxide reductase (Demethylmenaquinol 8) (periplasm), encoded by ECSF_1732 and ECSF_1733.
- 2-Demethylmenaquinone 8 + Glycerol 3-phosphate => 2-Demethylmenaquinol 8 + Dihydroxyacetone phosphate in the cytosol. glycerol-3-phosphate dehydrogenase (demethylmenaquinone-8) (EC 1.1.99.5), encoded by ECSF_2121 and ECSF_2122 and ECSF_2123.
- Trimethylamine N-oxide [periplasm] + 2-Demethylmenaquinol 8 [cytosol] + H+ [periplasm] => trimethylamine [periplasm] + 2-Demethylmenaquinone 8 [cytosol] + H2O [periplasm]. Trimethylamine N-oxide reductase (demethylmenaquinol 8) (periplasm), encoded by (ECSF_0903 and ECSF_0904) or (ECSF_1732 and ECSF_1733).
- 2-Demethylmenaquinone 8 [cytosol] + H2 [cytosol] + 2 H+ [cytosol] => 2-Demethylmenaquinol 8 [cytosol] + 2 H+ [periplasm]. Hydrogenase (Demethylmenaquinone-8: 2 protons) (periplasm) (EC 1.18.99.1), encoded by (ECSF_0886 and ECSF_0887 and ECSF_0888) or (ECSF_2825 and ECSF_2826 and ECSF_2827 and ECSF_2828).
- 2-Demethylmenaquinone 8 [cytosol] + NADH [cytosol] + 4 H+ [cytosol] => 2-Demethylmenaquinol 8 [cytosol] + NAD+ [cytosol] + 3 H+ [periplasm]. NADH dehydrogenase (demethylmenaquinone-8 & 3 protons) (periplasm) (EC 1.6.5.3), encoded by ECSF_2153 and ECSF_2154 and ECSF_2155 and ECSF_2156 and ECSF_2157 and ECSF_2158 and ECSF_2159 and ECSF_2160 and ECSF_2161 and ECSF_2162 and ECSF_2163 and ECSF_2164 and ECSF_2165.
- 2-Demethylmenaquinone 8 + NADH + H+ => 2-Demethylmenaquinol 8 + NAD+ in the cytosol. NADH dehydrogenase (demethylmenaquinone-8 & 0 protons), encoded by ECSF_1009.
- 2-Demethylmenaquinone 8 + NADPH + H+ => 2-Demethylmenaquinol 8 + NADP+ in the cytosol. NADPH Quinone Reductase (2-Demethylmenaquinone-8), encoded by ECSF_2864.

Genes: ECSF_3584, ECSF_3585, ECSF_3586, ECSF_3579, ECSF_3580, ECSF_3581, ECSF_3582, ECSF_3583, ECSF_3587, ECSF_0043, ECSF_0042, ECSF_0041, ECSF_0892, ECSF_0893, ECSF_0666, ECSF_0667, ECSF_0389, ECSF_0390, ECSF_0391, ECSF_0392, ECSF_1446, ECSF_1447, ECSF_1449, ECSF_1450, ECSF_1732, ECSF_1733, ECSF_3749, ECSF_3750, ECSF_1388, ECSF_1389, ECSF_1390, ECSF_2121, ECSF_2122, ECSF_2123, ECSF_3245, ECSF_0137, ECSF_0762, ECSF_0886, ECSF_0887, ECSF_0888, ECSF_2825, ECSF_2826, ECSF_2827, ECSF_2828, ECSF_2512, ECSF_2513, ECSF_2514, ECSF_2515, ECSF_2516, ECSF_2517, ECSF_3441, ECSF_0280, ECSF_0281, ECSF_0282, ECSF_2016, ECSF_1009, ECSF_2153, ECSF_2154, ECSF_2155, ECSF_2156, ECSF_2157, ECSF_2158, ECSF_2159, ECSF_2160, ECSF_2161, ECSF_2162, ECSF_2163, ECSF_2164, ECSF_2165, ECSF_2864, ECSF_3823, ECSF_1463, ECSF_1464, ECSF_1381, ECSF_1382, ECSF_1203, ECSF_1202, ECSF_1204, ECSF_1205, ECSF_3192, ECSF_3193, ECSF_0796, ECSF_2342, ECSF_2865, ECSF_0654, ECSF_0655, ECSF_0656, ECSF_0657, ECSF_0903, ECSF_0904, ECSF_3620, ECSF_0812, ECSF_2421

Subsystem: Oxidative Phosphorylation